flavin biosynthesis II (archaea) in an organism or community that the file does not name
Subsystem of Mada106 (Talon-Jost/SynCom), a genome-scale metabolic model of an organism or community that the file does not name. It holds 4 reactions and 3 genes.

1. ATP:FMN adenylyltransferase (rxn00122_c0), EC 2.7.7.2
   ATP + FMN ⇌ PPi + FAD  (cytosol)
   Genes: gnl_DSMZ_unitig_0_quiver_consensus_1090598_1091536
   KEGG R00161; MetaNetX MNXR95501

2. 2,5-Diamino-6-hydroxy-4-(5-phosphoribosylamino)-pyrimidine 2-aminohydrolase (rxn02475_c0), EC 3.5.4.26
   H2O + H+ + 2,5-Diamino-6-(5'-phosphoribosylamino)-4-pyrimidineone → NH3 + 5-Amino-6--5-phosphoribosylaminouracil  (cytosol)
   Genes: gnl_DSMZ_unitig_0_quiver_consensus_2427001_2425952
   KEGG R03459; MetaNetX MNXR97435

3. D-ribulose 5-phosphate formate-lyase (L-3,4-dihydroxybutan-2-one 4-phosphate-forming) (rxn05040_c0), EC 4.1.99.12
   D-Ribulose5-phosphate → H+ + Formate + 3-4-dihydroxy-2-butanone4-phosphate  (cytosol)
   Genes: gnl_DSMZ_unitig_0_quiver_consensus_2425293_2424118
   KEGG R07281; MetaNetX MNXR97178

4. 2,5-diamino-6-ribitylamino-4(3H)-pyrimidinone 5'-phosphate deaminase (rxn10506_c0), EC 3.5.4.26
   H2O + H+ + 2,5-diamino-6-ribitylamino-4(3H)-pyrimidinone 5'-phosphate → NH3 + 5-Amino-6--5-phosphoribitylaminouracil  (cytosol)
   Genes: gnl_DSMZ_unitig_0_quiver_consensus_2427001_2425952
   KEGG R09377; MetaNetX MNXR112805

Genes: gnl_DSMZ_unitig_0_quiver_consensus_1090598_1091536, gnl_DSMZ_unitig_0_quiver_consensus_2427001_2425952, gnl_DSMZ_unitig_0_quiver_consensus_2425293_2424118